One subsystem of Path2Models BMID000000140424, a genome-scale metabolic model of Synechococcus sp. (strain JA-2-3B'a(2-13)): 16 reactions and 11 genes.
The model assigns no subsystems; reactions are grouped by the KEGG pathway of their KEGG reaction, so a group may be only a fragment of its pathway. Arrows are two-way because the pipeline did not curate directions.

- H(+) + (6R)-5,10-methylenetetrahydrofolate + dUMP + NADPH <=> dTMP + NADP(+) + (6S)-5,6,7,8-tetrahydrofolate in the intracellular. 5,10-methylenetetrahydrofolate,NADPH:dUMP C-methyltransferase (EC 2.1.1.148), encoded by CYB_1781. KEGG R06613.
- (6R)-5,10-methylenetetrahydrofolate + NADP(+) <=> (6R)-5,10-methenyltetrahydrofolate + NADPH in the intracellular. 5,10-methylenetetrahydrofolate:NADP+ oxidoreductase (EC 1.5.1.5), encoded by CYB_0090. KEGG R01220.
- H2O + N(1)-(5-phospho-D-ribosyl)glycinamide(1-) + (6R)-5,10-methenyltetrahydrofolate <=> 2 H(+) + N(2)-formyl-N(1)-(5-phospho-D-ribosyl)glycinamide(2-) + (6S)-5,6,7,8-tetrahydrofolate in the intracellular. R04326 (EC 2.1.2.2), encoded by CYB_0901. KEGG R04326.
- H(+) + N(2)-formyl-N(1)-(5-phospho-D-ribosyl)glycinamide(2-) + (6S)-5,6,7,8-tetrahydrofolate <=> 10-formyltetrahydrofolate(2-) + N(1)-(5-phospho-D-ribosyl)glycinamide(1-) in the intracellular. 10-Formyltetrahydrofolate:5'-phosphoribosylglycinamide formyltransferase (EC 2.1.2.2), encoded by CYB_0901 or CYB_2851. KEGG R04325.
- 10-formyltetrahydrofolate(2-) + 5-amino-1-(5-phospho-D-ribosyl)imidazole-4-carboxamide(2-) <=> 5-formamido-1-(5-phospho-D-ribosyl)imidazole-4-carboxamide(2-) + (6S)-5,6,7,8-tetrahydrofolate in the intracellular. 10-Formyltetrahydrofolate:5'-phosphoribosyl-5-amino-4-imidazolecarboxamide formyltransferase (EC 2.1.2.3), encoded by CYB_2851 or CYB_0901. KEGG R04560.
- (6R)-5,10-methylenetetrahydrofolate + H2O + glycine <=> L-serine + (6S)-5,6,7,8-tetrahydrofolate in the intracellular. 5,10-Methylenetetrahydrofolate:glycine hydroxymethyltransferase (EC 2.1.2.1), encoded by CYB_2810 or CYB_1141. KEGG R00945.
- NH4(+) + dihydrolipoylprotein + (6R)-5,10-methylenetetrahydrofolate <=> (6S)-5,6,7,8-tetrahydrofolate + S(8)-aminomethyldihydrolipoylprotein in the intracellular. S-aminomethyldihydrolipoylprotein:(6S)-tetrahydrofolate aminomethyltransferase (ammonia-forming) (EC 2.1.2.10), encoded by CYB_1141 or CYB_2810. KEGG R04125.
- L-methionine zwitterion + (6S)-5,6,7,8-tetrahydrofolate <=> homocysteine zwitterion + 5-methyltetrahydrofolate(2-) in the intracellular. 5-Methyltetrahydrofolate:L-homocysteine S-methyltransferase (EC 2.1.1.13, 2.1.1.14), encoded by CYB_2208 or CYB_1886. KEGG R00946.
- H2O + 10-formyltetrahydrofolate(2-) <=> H(+) + formate + (6S)-5,6,7,8-tetrahydrofolate in the intracellular. 10-Formyltetrahydrofolate amidohydrolase (EC 3.5.1.10), encoded by CYB_2447. KEGG R00944.
- ATP + formate + (6S)-5,6,7,8-tetrahydrofolate <=> 10-formyltetrahydrofolate(2-) + ADP + phosphate in the intracellular. Formate:tetrahydrofolate ligase (ADP-forming) (EC 3.5.4.9, 6.3.4.3), encoded by CYB_0901 or CYB_2851. KEGG R00943.
- H2O + (6R)-5,10-methenyltetrahydrofolate <=> H(+) + 10-formyltetrahydrofolate(2-) in the intracellular. 5,10-Methenyltetrahydrofolate 5-hydrolase (decyclizing) (EC 3.5.4.9, 6.3.4.3), encoded by CYB_0090. KEGG R01655.
- (6S)-5,6,7,8-tetrahydrofolate + N-formylmethionyl-tRNA(fMet) <=> 10-formyltetrahydrofolate(2-) + Met-tRNA(Met) in the intracellular. 10-Formyltetrahydrofolate:L-methionyl-tRNA N-formyltransferase (EC 2.1.2.9), encoded by CYB_1993. KEGG R03940.
- D-alanine zwitterion + (6R)-5,10-methylenetetrahydrofolate + H2O <=> 2-methylserine zwitterion + (6S)-5,6,7,8-tetrahydrofolate in the intracellular. 5,10-Methylenetetrahydrofolate:D-alanine 2-hydroxymethyltransferase (EC 2.1.2.7), encoded by CYB_1141 or CYB_2810. KEGG R01225.
- H(+) + ATP + 5-Formyltetrahydrofolate <=> H(+) + (6R)-5,10-methenyltetrahydrofolate + ADP + phosphate in the intracellular. 5-Formyltetrahydrofolate cyclo-ligase (ADP-forming) (EC 6.3.3.2), encoded by CYB_0394. KEGG R02301.
- H2O + (6R)-5,10-methenyltetrahydrofolate <=> H(+) + 5-Formyltetrahydrofolate in the intracellular. S-Aminomethyldihydrolipoylprotein:(6S)-tetrahydrofolate aminomethyltransferase (ammonia-forming) (EC 2.1.2.10), encoded by CYB_1141. KEGG R02300.
- (6R)-5,10-methylenetetrahydrofolate + NAD(+) <=> NADH(2-) + (6R)-5,10-methenyltetrahydrofolate in the intracellular. 5,10-methylenetetrahydrofolate:NAD+ oxidoreductase (EC 1.5.1.15, 1.5.1.5), encoded by CYB_0090. KEGG R01218.

Subsystem: One carbon pool by folate